Betaproteobacteria_bacterium (AuReMe/HoloInteract): 3,8-divinyl-chlorophyllide a biosynthesis I (aerobic, light-dependent)
Organism: Betaproteobacteria bacterium
3 reactions and 3 genes.

1. uroporphyrinogen decarboxylase (UROGENDECARBOX-RXN)
   uroporphyrinogen-III + 4 H+ → coproporphyrinogen III + 4 CO2  (cytosol)
   Genes: IPN24_06500

2. oxygen-dependent coproporphyrinogen oxidase (RXN0-1461)
   coproporphyrinogen III + dioxygen + 2 H+ → protoporphyrinogen IX + 2 CO2 + 2 H2O  (cytosol)
   Genes: IPN24_06695

3. protoporphyrinogen oxidase (PROTOPORGENOXI-RXN)
   protoporphyrinogen IX + 3 dioxygen → protoporphyrin IX + 3 hydrogen peroxide  (cytosol)
   Genes: IPN24_17475

Genes: IPN24_17475, IPN24_06695, IPN24_06500